iAalg (maureencarey/paradigm): Membrane Lipid Metabolism
Organism: an organism or community that the file does not name
11 reactions.
The model file names no subsystems; reactions are grouped by the subsystem or pathway that their identifiers have in BiGG, VMH, KEGG or MetaCyc, so a group may be only a fragment of its pathway.

1. Acetyl-CoA acyltransferase (hexadecanoyl-CoA), (r)
   3-Oxooctadecanoyl-CoA + CoA => Acetyl-CoA + Palmitoyl-CoA (n-C16:0CoA)  (cytoplasm)

2. Acetyl-CoA C-acyltransferase (butanoyl-CoA) (r), EC 2.3.1.16, 2.3.1.9
   Acetyl-CoA + Butanoyl-CoA => 3-Oxohexanoyl-CoA + CoA  (cytoplasm)

3. Acetyl-CoA C-acyltransferase (hexanoyl-CoA) (r), EC 2.3.1.9
   Acetyl-CoA + Hexanoyl-CoA (n-C6:0CoA) => 3-Oxooctanoyl-CoA + CoA  (cytoplasm)

4. Acetyl-CoA C-acyltransferase (3-oxovaleryl-CoA)
   Acetyl-CoA + Propanoyl-CoA => 3-Ocopentanoyl-CoA + CoA  (cytoplasm)

5. Acetyl-CoA C-acetyltransferase, EC 2.3.1.9
   2 Acetyl-CoA => Acetoacetyl-CoA + CoA  (cytoplasm)

6. 3-ketoacyl-CoA thiolase, EC 2.3.1.9
   Acetoacetyl-CoA + CoA => 2 Acetyl-CoA  (cytoplasm)

7. Acetyl-CoA carboxylase, EC 6.4.1.2
   Acetyl-CoA + ATP + Bicarbonate => ADP + H+ + Malonyl CoA + Phosphate  (cytoplasm)

8. Acetyl-CoA C-acyltransferase (octanoyl-CoA) (r), EC 2.3.1.16, 2.3.1.9
   Acetyl-CoA + Octanoyl-CoA (n-C8:0CoA) => 3-Oxodecanoyl-CoA + CoA  (cytoplasm)

9. Acetyl-CoA C-acyltransferase (decanoyl-CoA) (r), EC 2.3.1.9
   Acetyl-CoA + Decanoyl-CoA (n-C10:0CoA) => 3-Oxododecanoyl-CoA + CoA  (cytoplasm)

10. Acetyl-CoA C-acyltransferase (dodecanoyl-CoA) (r), EC 2.3.1.16, 2.3.1.9
   Acetyl-CoA + Dodecanoyl-CoA (n-C12:0CoA) => 3-Oxotetradecanoyl-CoA + CoA  (cytoplasm)

11. Acetyl-CoA C-acyltransferase (tetradecanoyl-CoA) (r), EC 2.3.1.16, 2.3.1.155, 2.3.1.9
   Acetyl-CoA + Tetradecanoyl-CoA (n-C14:0CoA) => 3-Oxohexadecanoyl-CoA + CoA  (cytoplasm)